map00051 in Lactiplantibacillus plantarum WCFS1
Subsystem of LPL_AU1 (Devlin-Moyer/macaw), a genome-scale metabolic model of Lactiplantibacillus plantarum WCFS1. It holds 9 reactions and 8 genes.

reaction | equation | compartment | EC | gene rule | PMID
Ribose-5-phosphate isomerase | Alpha-D-Ribose 5-phosphate ⇌ D-Ribulose 5-phosphate | cytosol | 5.3.1.6 | lp_0602 | -
Phosphofructokinase | ATP C10H12N5O13P3 + D-Tagatose 6-phosphate → ADP C10H12N5O10P2 + H+ + D-Tagatose 1,6-biphosphate | cytosol | 2.7.1.11, 2.7.1.144, 2.7.1.56 | lp_2096 | -
Mannose-6-phosphate isomerase | D-Mannose 6-phosphate ⇌ D-Fructose 6-phosphate | cytosol | 5.3.1.8 | lp_2384 | -
Phosphofructokinase | ATP C10H12N5O13P3 + D-Fructose 6-phosphate → ADP C10H12N5O10P2 + D-Fructose 1,6-bisphosphate + H+ | cytosol | 2.7.1.11 | lp_1898 | -
Fructose-bisphosphate aldolase | D-Fructose 1,6-bisphosphate ⇌ Dihydroxyacetone phosphate + Glyceraldehyde 3-phosphate | cytosol | 4.1.2.13 | lp_0330 | -
Triose-phosphate isomerase | Dihydroxyacetone phosphate ⇌ Glyceraldehyde 3-phosphate | cytosol | 5.3.1.1 | lp_0791 | -
Mannitol-1-phosphate 5-dehydrogenase | Nicotinamide adenine dinucleotide + D-Mannitol 1-phosphate ⇌ D-Fructose 6-phosphate + H+ + Nicotinamide adenine dinucleotide - reduced | cytosol | 1.1.1.17 | lp_0233 | -
Hexokinase (D-fructose:ATP) | ATP C10H12N5O13P3 + D-Fructose → ADP C10H12N5O10P2 + D-Fructose 6-phosphate + H+ | cytosol | 2.7.1.1, 2.7.1.4 | lp_3637 | -
Fructose-1-phosphate kinase | D-Fructose 1-phosphate + ATP C10H12N5O13P3 → D-Fructose 1,6-bisphosphate + ADP C10H12N5O10P2 + H+ | cytosol | 2.7.1.56 | lp_2096 | -

Genes: lp_0602, lp_2096, lp_1898, lp_2384, lp_3637, lp_0791, lp_0330, lp_0233